One subsystem of SRR9274730.asm1 (Gibbons-Lab/2021_microbiome_course_data), a genome-scale metabolic model of an organism or community that the file does not name: 41 reactions and 25 genes.
The model file names no subsystems; reactions are grouped by the subsystem or pathway that their identifiers have in BiGG, VMH, KEGG or MetaCyc, so a group may be only a fragment of its pathway.

1. Acetylglutamate kinase, EC 2.7.2.8
   N-Acetyl-L-glutamate + ATP → N-Acetyl-L-glutamyl 5-phosphate + ADP  (cytosol)
   Genes: k141_141_7
   Rhea 14629, 14630; KEGG R02649; MetaNetX MNXR95256

2. N-acetyl-g-glutamyl-phosphate reductase, EC 1.2.1.38
   N-Acetyl-L-glutamate 5-semialdehyde + NADP+ + Phosphate ⇌ N-Acetyl-L-glutamyl 5-phosphate + H+ + NADPH  (cytosol)
   Genes: k141_87_74
   Rhea 21588, 21589; KEGG R03443; MetaNetX MNXR95530

3. Acetylornithine transaminase, EC 2.6.1.11
   N2-Acetyl-L-ornithine + 2-Oxoglutarate ⇌ N-Acetyl-L-glutamate 5-semialdehyde + L-Glutamate  (cytosol)
   Genes: k141_105_50 or k141_87_75
   Rhea 18049, 18050; KEGG R02283; MetaNetX MNXR95388

4. Glutamate 5-kinase, EC 2.7.2.11
   ATP + L-Glutamate → ADP + L-Glutamate 5-phosphate  (cytosol)
   Genes: k141_146_20 or k141_146_21
   Rhea 14877, 14878; KEGG R00239; MetaNetX MNXR100277

5. Glutamate-5-semialdehyde dehydrogenase, EC 1.2.1.41
   L-Glutamate 5-phosphate + H+ + NADPH → L-Glutamate 5-semialdehyde + NADP+ + Phosphate  (cytosol)
   Genes: k141_146_21
   Rhea 19541, 19542; KEGG R03313; MetaNetX MNXR99896

6. Ornithine transaminase, EC 2.6.1.13
   2-Oxoglutarate + Ornithine ⇌ L-Glutamate 5-semialdehyde + L-Glutamate  (cytosol)
   Genes: k141_105_50 or k141_87_75
   Rhea 25160, 25161; KEGG R00667; MetaNetX MNXR102220

7. Glutamate 5 semialdehyde dehydrogenase, EC 1.2.1.41
   L-Glutamate 5-phosphate + H+ + NADH → L-Glutamate 5-semialdehyde + NAD+ + Phosphate  (cytosol)
   Genes: k141_146_21
   MetaNetX MNXR99898

8. Adenosylmethionine decarboxylase, EC 4.1.1.50
   S-Adenosyl-L-methionine + H+ → S-Adenosylmethioninamine + CO2  (cytosol)
   Rhea 15981, 15982; KEGG R00178; MetaNetX MNXR95455

9. Spermidine synthase, EC 2.5.1.16
   S-Adenosylmethioninamine + Putrescine → 5-Methylthioadenosine + H+ + Spermidine  (cytosol)
   Rhea 12721, 12722; KEGG R01920; MetaNetX MNXR95860

10. Methylthioadenosine nucleosidase, EC 3.2.2.16, 3.2.2.9
   5-Methylthioadenosine + H2O → 5-Methylthio-D-ribose + Adenine  (cytosol)
   Genes: k141_15_51
   Rhea 13617, 13618; KEGG R01401; MetaNetX MNXR101744

11. 5-methylthioribose kinase, EC 2.7.1.100
   5-Methylthio-D-ribose + ATP → 5-Methylthio-5-deoxy-D-ribose 1-phosphate + ADP + H+  (cytosol)
   Rhea 22312, 22313; KEGG R04143; MetaNetX MNXR101760

12. 5-methylthioribose-1-phosphate isomerase, EC 5.3.1.23
   5-Methylthio-5-deoxy-D-ribose 1-phosphate ⇌ 5-Methylthio-5-deoxy-D-ribulose 1-phosphate  (cytosol)
   Rhea 19989, 19990; KEGG R04420; MetaNetX MNXR101759

13. 5-Methylthio-5-deoxy-D-ribulose 1-phosphate dehydratase, EC 4.2.1.109
   5-Methylthio-5-deoxy-D-ribulose 1-phosphate → 2,3-diketo-5-methylthio-1-phosphopentane + H2O  (cytosol)
   Rhea 15549, 15550; KEGG R07392; MetaNetX MNXR125830

14. Aminopeptidase (pro-gly)
   H2O + L-Prolinylglycine → Glycine + L-Proline  (cytosol)
   Genes: k141_34_90 or k141_74_2
   Rhea 28799, 28800; MetaNetX MNXR95829

15. Ornithine cyclodeaminase, EC 4.3.1.12
   Ornithine ⇌ Ammonium + L-Proline  (cytosol)
   Genes: k141_52_86
   Rhea 24368, 24369; KEGG R00671; MetaNetX MNXR102218

16. Proline dehydrogenase, EC 1.5.-.-, 1.5.99.8
   FAD + L-Proline → 1-Pyrroline-5-carboxylate + FADH2 + H+  (cytosol)
   Genes: k141_4_30
   Rhea 26124, 26125; KEGG R10507; MetaNetX MNXR103187

17. 1-pyrroline-5-carboxylate dehydrogenase, EC 1.2.1.88, 1.5.1.12
   1-Pyrroline-5-carboxylate + 2 H2O + NAD+ → L-Glutamate + H+ + NADH  (cytosol)
   Genes: k141_4_30
   Rhea 16417, 16418; KEGG R00707; MetaNetX MNXR102301

18. Pyrroline-5-carboxylate reductase, EC 1.5.1.2
   1-Pyrroline-5-carboxylate + 2 H+ + NADPH → NADP+ + L-Proline  (cytosol)
   Genes: k141_87_76
   Rhea 14109, 14110; KEGG R01251; MetaNetX MNXR102302

19. Proline dehydrogenase (q8)
   L-Proline + Ubiquinone-8 → 1-Pyrroline-5-carboxylate + H+ + Ubiquinol-8  (cytosol)
   Genes: k141_4_30

20. Pyrroline-5-carboxylate reductase(nadh), EC 1.5.1.2, 1.5.99.8
   1-Pyrroline-5-carboxylate + 2 H+ + NADH → NAD+ + L-Proline  (cytosol)
   Genes: k141_87_76
   Rhea 14105, 14106; KEGG R01248; MetaNetX MNXR102303

21. Arginine decarboxylase, EC 4.1.1.19
   L-Arginine + H+ → Agmatine + CO2  (periplasm)
   Genes: k141_141_8
   Rhea 17641, 17642; KEGG R00566; MetaNetX MNXR95940

22. Carbamoyl-phosphate synthase (glutamine-hydrolysing), EC 6.3.5.5
   2 ATP + L-Glutamine + H2O + Bicarbonate → 2 ADP + Carbamoyl phosphate + L-Glutamate + 2 H+ + Phosphate  (cytosol)
   Genes: k141_38_50 or k141_52_161 or k141_52_162 or (k141_38_50 and k141_52_162) or (k141_52_161 and k141_52_162)
   Rhea 18633, 18634; KEGG R00575; MetaNetX MNXR96485

23. Ornithine carbamoyltransferase, EC 2.1.3.3
   Carbamoyl phosphate + Ornithine ⇌ L-Citrulline + H+ + Phosphate  (cytosol)
   Genes: k141_146_22
   Rhea 19513, 19514; KEGG R01398; MetaNetX MNXR102137

24. Argininosuccinate synthase, EC 6.3.4.5
   L-Aspartate + ATP + L-Citrulline → AMP + N(omega)-(L-Arginino)succinate + H+ + Diphosphate  (cytosol)
   Genes: k141_15_87 or k141_87_73
   Rhea 10932, 10933; KEGG R01954; MetaNetX MNXR138060

25. Argininosuccinate lyase, EC 4.3.2.1
   N(omega)-(L-Arginino)succinate ⇌ L-Arginine + Fumarate  (cytosol)
   Genes: k141_15_87
   Rhea 24020, 24021; KEGG R01086; MetaNetX MNXR138059

26. Arginine decarboxylase, EC 4.1.1.19
   L-Arginine + H+ → Agmatine + CO2  (cytosol)
   Genes: k141_141_8
   Rhea 17641, 17642; KEGG R00566; MetaNetX MNXR95940

27. L Arginine pyruvate transaminase, EC 2.6.1.84
   L-Arginine + Pyruvate ⇌ 2-Oxoarginine + L-Alanine  (cytosol)
   Genes: k141_58_14
   Rhea 13833, 13834; KEGG R08197; MetaNetX MNXR96038

28. Ornithine Decarboxylase, EC 4.1.1.17
   H+ + Ornithine → CO2 + Putrescine  (cytosol)
   Genes: k141_56_91
   Rhea 22964, 22965; KEGG R00670; MetaNetX MNXR102209

29. Putrescine Transaminase, EC 2.6.1.29, 2.6.1.82
   2-Oxoglutarate + Putrescine → 4-Aminobutanal + L-Glutamate  (cytosol)
   Genes: k141_2_39
   Rhea 23816, 23817; KEGG R01155; MetaNetX MNXR103337

30. Aminobutyraldehyde dehydrogenase, EC 1.2.1.-, 1.2.1.19, 1.2.1.3
   4-Aminobutanal + H2O + NAD+ → 4-Aminobutanoate + 2 H+ + NADH  (cytosol)
   Genes: k141_129_38
   Rhea 19105, 19106; KEGG R02549; MetaNetX MNXR95191

31. 4-aminobutyrate transaminase, EC 2.6.1.19
   4-Aminobutanoate + 2-Oxoglutarate → L-Glutamate + Succinic semialdehyde  (cytosol)
   Genes: k141_105_50 or k141_2_39
   Rhea 23352, 23353; KEGG R01648; MetaNetX MNXR95186

32. Succinate-semialdehyde dehydrogenase (NAD), EC 1.2.1.16, 1.2.1.24
   H2O + NAD+ + Succinic semialdehyde → 2 H+ + NADH + Succinate  (cytosol)
   Genes: k141_129_38
   Rhea 13217, 13218; KEGG R00713; MetaNetX MNXR104540

33. Succinate-semialdehyde dehydrogenase (NADP), EC 1.2.1.16, 1.2.1.79
   H2O + NADP+ + Succinic semialdehyde → 2 H+ + NADPH + Succinate  (cytosol)
   Genes: k141_129_38 or k141_4_30
   Rhea 13213, 13214; KEGG R00714; MetaNetX MNXR104541

34. L erythro 4 Hydroxyglutamate2 oxoglutarate aminotransferase, EC 2.6.1.23
   2-Oxoglutarate + L erythro 4 Hydroxyglutamate → 4 Hydroxy 2 oxoglutarate + L-Glutamate  (cytosol)
   Genes: k141_136_55 or k141_52_25 or k141_58_14
   MetaNetX MNXR97908

35. L hydroxyproline reductase  NAD, EC 1.5.1.12, 1.5.1.2
   L 1 Pyrroline 3 hydroxy 5 carboxylate + 2 H+ + NADH → Trans 4 Hydroxy L proline + NAD+  (cytosol)
   Genes: k141_87_76
   KEGG R03291; MetaNetX MNXR100698

36. L hydroxyproline reductase  NADP, EC 1.5.1.12, 1.5.1.2
   L 1 Pyrroline 3 hydroxy 5 carboxylate + 2 H+ + NADPH ⇌ Trans 4 Hydroxy L proline + NADP+  (cytosol)
   Genes: k141_87_76
   KEGG R03293; MetaNetX MNXR100699

37. Trans-4-Hydroxy-L-proline:NAD+ 5-oxidoreductase Arginine and proline metabolism EC:1.5.1.2, EC 1.5.1.12
   Trans 4 Hydroxy L proline + NAD+ ⇌ L 1 Pyrroline 3 hydroxy 5 carboxylate + 2 H+ + NADH  (cytosol)
   Genes: k141_4_30 or k141_87_76
   KEGG R03291; MetaNetX MNXR100698

38. L-1-pyrroline-3-hydroxy-5-carboxylate dehydrogenase, EC 1.2.1.88, 1.5.1.12
   L 1 Pyrroline 3 hydroxy 5 carboxylate + 2 H2O + NAD+ → L erythro 4 Hydroxyglutamate + H+ + NADH  (cytosol)
   Genes: k141_4_30
   Rhea 31155, 31156; KEGG R04444; MetaNetX MNXR102616

39. PY5CCR
   L 1 Pyrroline 3 hydroxy 5 carboxylate + NADH + 2 H+ → Trans 4 Hydroxy L proline + NAD+  (cytosol)
   Genes: k141_87_76

40. PY5CCR2
   L 1 Pyrroline 3 hydroxy 5 carboxylate + NADPH + 2 H+ → Trans 4 Hydroxy L proline + NADP+  (cytosol)
   Genes: k141_87_76

41. PY5CDHE
   L 1 Pyrroline 3 hydroxy 5 carboxylate + 2 H2O + NADP+ → L erythro 4 Hydroxyglutamate + H+ + NADPH  (cytosol)
   Genes: k141_4_30

Subsystem: Arginine and proline metabolism